reconB (resendislab/Modeling_Heterogeneity_Cancer_Metabolism_MICOM): Nucleotide interconversion
Organism: Homo sapiens
51 reactions and 41 genes.

- water + adenosine 3',5'-bismonophosphate(4-) -> hydrogenphosphate + AMP(2-) in the cytoplasm. 3,5-bisphosphate nucleotidase (EC 3.1.3.7), encoded by BPNT1. PMID 10224133.
- ATP(4-) + AMP(2-) <-> 2 ADP(3-) in the cytoplasm. adenylate kinase (EC 2.7.4.3), encoded by AK7 or AK1 or AK2 or AK5.
- AMP(2-) + GTP(4-) <-> ADP(3-) + GDP(3-) in the cytoplasm. adentylate kinase (GTP) (EC 2.7.4.10, 2.7.4.4), encoded by AK5. PMID 9434148.
- ATP(4-) + dGMP(2-) <-> ADP(3-) + dGDP(2-) in the cytoplasm. deoxyguanylate kinase (dGMP:ATP) (EC 2.7.4.12, 2.7.4.13, 2.7.4.8), encoded by GUK1.
- ATP(4-) + GMP(2-) <-> ADP(3-) + GDP(3-) in the cytoplasm. guanylate kinase (GMP:ATP) (EC 2.7.4.8), encoded by GUK1.
- ATP(4-) + GDP(3-) <-> ADP(3-) + GTP(4-) in the cytoplasm. nucleoside-diphosphate kinase (ATP:GDP) (EC 2.7.4.6), encoded by NME7 or NME6 or (NME1 and NME2) or NME3.
- ATP(4-) + 2'-deoxyinosine-5'-diphosphate <-> ADP(3-) + dITP(4-) in the cytoplasm. nucleoside-diphosphate kinase (ATP:dIDP) (EC 2.7.4.6), encoded by NME7 or NME6 or (NME1 and NME2) or NME3. PMID 7050910. Many nucleoside diphosphates (eight described) can act as acceptors. While many ribo- and deoxyribonucleoside triphosphates can act as donors, only ATP is chosen as a donor to minimize the number of total reactions.
- ATP(4-) + UDP(3-) <-> ADP(3-) + UTP(4-) in the cytoplasm. nucleoside-diphosphate kinase (ATP:UDP) (EC 2.7.4.6), encoded by NME7 or NME6 or (NME1 and NME2) or NME3.
- ATP(4-) + dTDP(3-) <-> ADP(3-) + dTTP(4-) in the cytoplasm. nucleoside-diphosphate kinase (ATP:dTDP) (EC 2.7.4.6), encoded by NME7 or NME6 or (NME1 and NME2) or NME3.
- ATP(4-) + dGDP(2-) <-> ADP(3-) + dGTP in the cytoplasm. Nucleoside-diphosphate kinase (ATP:dGDP) (EC 2.7.4.6), encoded by NME7 or NME6 or (NME1 and NME2) or NME3.
- ATP(4-) + dUDP(3-) <-> ADP(3-) + dUTP in the cytoplasm. Nucleoside-diphosphate kinase (ATP:dUDP) (EC 2.7.4.6), encoded by NME7 or NME6 or (NME1 and NME2) or NME3.
- ATP(4-) + dCDP(3-) <-> ADP(3-) + dCTP in the cytoplasm. nucleoside-diphosphate kinase (ATP:dCDP) (EC 2.7.4.6), encoded by NME7 or NME6 or (NME1 and NME2) or NME3.
- ATP(4-) + dADP(3-) <-> ADP(3-) + dATP(4-) in the cytoplasm. Nucleoside-diphosphate kinase (ATP:dADP) (EC 2.7.4.6), encoded by NME7 or NME6 or (NME1 and NME2) or NME3.
- ATP(4-) + IDP(3-) <-> ADP(3-) + ITP(3-) in the cytoplasm. nucleoside-diphosphate kinase (ATP:IDP) (EC 2.7.4.6), encoded by NME7 or NME6 or (NME1 and NME2) or NME3.
- ADP(3-) + thioredoxin -> water + dADP(3-) + thioredoxin disulfide in the cytoplasm. ribonucleoside-diphosphate reductase (ADP) (EC 1.7.14.1), encoded by (RRM1 and RRM2) or RRM2B. PMID 14729598.
- dAMP(2-) + dATP(4-) <-> 2 dADP(3-) in the cytoplasm. adenylate kinase (d form) (EC 2.7.4.3), encoded by AK5. PMID 10215863. Inorganic triphosphate can also act as donor This form was added for Staph based on KEGG evidence (SAB)
- dATP(4-) + UMP(2-) <-> UDP(3-) + dADP(3-) in the cytoplasm. UMP kinase (dATP) (EC 2.7.4.14), encoded by CMPK1. PMID 10462544, 11912132.
- ATP(4-) + dAMP(2-) <-> ADP(3-) + dADP(3-) in the cytoplasm. ATP:AMP phosphotransferase Purine metabolism EC:2.7.4.11, encoded by AK7 or AK1 or AK2 or AK4 or AK5. PMID 11768308.
- ATP(4-) + UMP(2-) <-> ADP(3-) + UDP(3-) in the cytoplasm. UMP kinase (EC 2.7.4.14, 2.7.4.22, 2.7.4.4), encoded by CMPK1.
- CTP(4-) + UMP(2-) <-> UDP(3-) + CDP(3-) in the cytoplasm. UMP kinase (CTP) (EC 2.7.4.14), encoded by CMPK1. PMID 10462544, 11912132.
- CDP(3-) + thioredoxin -> water + dCDP(3-) + thioredoxin disulfide in the cytoplasm. ribonucleoside-diphosphate reductase (CDP) (EC 1.7.14.1), encoded by (RRM1 and RRM2) or RRM2B. PMID 14729598.
- proton + NADPH(4-) + thioredoxin disulfide -> NADP(3-) + thioredoxin in the cytoplasm. thioredoxin reductase (NADPH) (EC 1.8.1.9), encoded by TXNRD1. PMID 8577704, 8999974.
- GDP(3-) + thioredoxin -> water + dGDP(2-) + thioredoxin disulfide in the cytoplasm. ribonucleoside-diphosphate reductase (GDP) (EC 1.7.14.1), encoded by (RRM1 and RRM2) or RRM2B. PMID 14729598.
- dGTP + UMP(2-) <-> UDP(3-) + dGDP(2-) in the cytoplasm. UMP kinase (dGTP) (EC 2.7.4.14), encoded by CMPK1. PMID 10462544, 11912132.
- UTP(4-) + UMP(2-) <-> 2 UDP(3-) in the cytoplasm. UMP kinase (UTP) (EC 2.7.4.14), encoded by CMPK1. PMID 10462544, 11912132.
- GTP(4-) + UMP(2-) <-> UDP(3-) + GDP(3-) in the cytoplasm. UMP kinase (GTP) (EC 2.7.4.14), encoded by CMPK1. PMID 10462544, 11912132.
- water + dGTP + thioredoxin disulfide <-> GTP(4-) + thioredoxin in the cytoplasm. 2-Deoxyadenosine 5-diphosphate:oxidized-thioredoxin 2-oxidoreductase Purine metabolism EC:1.17.4.1, encoded by RRM1 and RRM2 and RRM2B. PMID 6121703, 8074691.
- L-aspartate(1-) + GTP(4-) + IMP(2-) -> 2 proton + hydrogenphosphate + GDP(3-) + N(6)-(1,2-dicarboxylatoethyl)-AMP(4-) in the cytoplasm. adenylosuccinate synthase (EC 6.3.4.4), encoded by ADSS1 or ADSS2. PMID 1592113.
- N(6)-(1,2-dicarboxylatoethyl)-AMP(4-) -> AMP(2-) + fumarate(2-) in the cytoplasm. adenylosuccinate lyase (EC 4.3.2.2), encoded by ADSL. PMID 1302001, 2004782.
- water + AMP(2-) -> hydrogenphosphate + adenosine in the cytoplasm. 5-nucleotidase (AMP) (EC 3.1.3.5), encoded by NT5C or NT5C1B or NT5C3A or NT5C2. PMID 11133996. Wide specificity for 5'-nucleotides Also see EC 3.1.3.31
- ATP(4-) + adenosine -> ADP(3-) + proton + AMP(2-) in the cytoplasm. adenosine kinase (EC 2.7.1.20, 2.7.1.74), encoded by ADK.
- hydrogenphosphate + adenosine <-> adenine + alpha-D-ribose 1-phosphate(2-) in the cytoplasm. purine-nucleoside phosphorylase (Adenosine) (EC 3.4.2.1), encoded by PNP. PMID 6087295, 9305963. Specificity not completely determined. Can also catalyse ribosyltransferase reactions of the type catalysed by EC 2.4.2.5, nucleoside ribosyltransferase
- uridine + dUTP <-> proton + dUDP(3-) + UMP(2-) in the cytoplasm. dUTP:uridine 5-phosphotransferase Pyrimidine metabolism EC:2.7.1.48, encoded by UCK2 or UCK1 or UCKL1. PMID 11306702, 11494055, 64250, 9923963.
- ammonium + ATP(4-) + UTP(4-) -> ADP(3-) + 2 proton + hydrogenphosphate + CTP(4-) in the cytoplasm. CTP synthase (NH3) (EC 6.3.4.2), encoded by CTPS1 or CTPS2.
- dATP(4-) + dGMP(2-) <-> dADP(3-) + dGDP(2-) in the mitochondrion. deoxyguanylate kinase (dGMP:dATP) (mitochondrial) (EC 2.7.4.8), no gene assigned. Added EC- JLR IT
- ATP(4-) + 2'-deoxyuridine -> ADP(3-) + proton + dUMP(2-) in the cytoplasm. deoxyuridine kinase (ATP:Deoxyuridine) (EC 2.7.1.21), encoded by TK1 or TK2. PMID 12535661, 9342341.
- dUMP(2-) + (6R)-5,10-methylenetetrahydrofolate(2-) -> dihydrofolate(2-) + dTMP(2-) in the cytoplasm. thymidylate synthase (EC 2.1.1.45), encoded by TYMS. PMID 14967037, 2243092.
- ATP(4-) + dTMP(2-) -> ADP(3-) + dTDP(3-) in the cytoplasm. dTMP kinase (EC 2.7.4.12, 2.7.4.13, 2.7.4.9), encoded by DTYMK.
- hydrogenphosphate + 2'-deoxyuridine <-> 2-deoxy-D-ribofuranose 1-phosphate(2-) + uracil in the cytoplasm. deoxyuridine phosphorylase (EC 2.4.2.1, 2.4.2.2, 2.4.2.3), encoded by UPP2 or PNP. PMID 11278417, 12849978, 6087295, 9305963.
- water + NAD(1-) + IMP(2-) -> proton + NADH(2-) + 5'-xanthylate(2-) in the cytoplasm. IMP dehydrogenase (EC 1.1.1.205), encoded by IMPDH1 or IMPDH2. PMID 16464785.
- water + 5'-xanthylate(2-) -> hydrogenphosphate + xanthosine in the cytoplasm. 5-nucleotidase (XMP) (EC 3.1.3.5), encoded by NT5C or NT5C1B or NT5C3A or NT5E or NT5C2. PMID 15699053. Wide specificity for 5'-nucleotides Also see EC 3.1.3.31. Rat
- water + proton + guanosine <-> ammonium + xanthosine in the cytoplasm. Guanosine aminohydrolase EC:3.5.4.15, no gene assigned. PMID 10348987, 14725335.
- ATP(4-) + 2'-deoxyinosine-5'-diphosphate <-> ADP(3-) + dITP(4-) in the nucleus. nucleoside-diphosphate kinase (ATP:dIDP), nuclear (EC 2.7.4.6), encoded by NME1 and NME2. PMID 7050910. Many nucleoside diphosphates (eight described) can act as acceptors. While many ribo- and deoxyribonucleoside triphosphates can act as donors, only ATP is chosen as a donor to minimize the number of total reactions. . Presence in the nucleus
- ATP(4-) + dTDP(3-) <-> ADP(3-) + dTTP(4-) in the nucleus. nucleoside-diphosphate kinase (ATP:dTDP), nuclear (EC 2.7.4.6), encoded by NME1 and NME2. PMID 7050910. Many nucleoside diphosphates (eight described) can act as acceptors. While many ribo- and deoxyribonucleoside triphosphates can act as donors, only ATP is chosen as a donor to minimize the number of total reactions.. Presence in the nucleus
- ATP(4-) + IDP(3-) <-> ADP(3-) + ITP(3-) in the nucleus. nucleoside-diphosphate kinase (ATP:IDP), nuclear (EC 2.7.4.6), encoded by NME1 and NME2.
- water + AMP(2-) -> adenosine + hydrogenphosphate in the extracellular space. 5-nucleotidase (AMP), extracellular (EC 3.1.3.5), encoded by NT5C or NT5E. PMID 14578500. Wide specificity for 5'-nucleotides Also see EC 3.1.3.31
- ATP(4-) + proton + sulfate -> diphosphate(3-) + 5'-adenylyl sulfate(2-) in the cytoplasm. sulfate adenylyltransferase (EC 2.7.7.4), encoded by PAPSS1 or PAPSS2. PMID 11931637, 12716056.
- ATP(4-) + 5'-adenylyl sulfate(2-) -> ADP(3-) + proton + 3'-phosphonato-5'-adenylyl sulfate(4-) in the cytoplasm. adenylyl-sulfate kinase (EC 2.7.1.25), encoded by PAPSS1 or PAPSS2. PMID 11931637, 12716056.
- water + 3'-phosphonato-5'-adenylyl sulfate(4-) -> hydrogenphosphate + 5'-adenylyl sulfate(2-) in the cytoplasm. 3,5-bisphosphate nucleotidase (paps) (EC 3.1.3.7), encoded by BPNT1. PMID 10224133.
- ATP(4-) + 2'-deoxyadenosine -> ADP(3-) + proton + dAMP(2-) in the cytoplasm. deoxyadenosine kinase (EC 2.7.1.76), no gene assigned. PMID 6317685. Deoxyguanosine can also act as acceptor. Possibly identical with EC 2.7.1.74 deoxycytidine kinase.
- water + dAMP(2-) -> hydrogenphosphate + 2'-deoxyadenosine in the cytoplasm. 5-nucleotidase (dAMP) (EC 3.1.3.5), encoded by NT5C or NT5C1B or NT5C3A or NT5E or NT5C2. PMID 8450671. Wide specificity for 5'-nucleotides Also see EC 3.1.3.31